KBase model GCF_001457475.1: Inorganic Ion Transport and Metabolism
Organism: Achromobacter xylosoxidans
13 reactions and 25 genes.
The model file names no subsystems; reactions are grouped by the subsystem or pathway that their identifiers have in BiGG, VMH, KEGG or MetaCyc, so a group may be only a fragment of its pathway.

- H+ [extracellular space] + Nitrite [extracellular space] ⇌ H+ [cytosol] + Nitrite [cytosol]. nitrite transport in via proton symport, reversible, encoded by AT699_RS18365 and AT699_RS11615.
- H2O [cytosol] + ATP [cytosol] + Cd2+ [cytosol] → ADP [cytosol] + Phosphate [cytosol] + H+ [cytosol] + Cd2+ [extracellular space]. Cadmium-translocating P-type ATPase (EC 3.6.3.3, 3.6.3.46, 3.A.3.-.-), encoded by AT699_RS13065 and AT699_RS05280 and AT699_RS16820 and AT699_RS11630.
- O2 + FMNH2 + Sulfoacetate → H2O + Glyoxalate + FMN + H+ + Sulfite in the cytosol. FMNH2-dependent monooxygenase (sulfoacetate), encoded by AT699_RS01635.
- H2O [cytosol] + ATP [cytosol] + Phosphate [extracellular space] ⇌ ADP [cytosol] + 2 Phosphate [cytosol] + H+ [cytosol]. phosphate-transporting ATPase (EC 3.6.3.27, 3.A.1.7.-, 7.3.2.1), encoded by AT699_RS23815 and AT699_RS23805 and AT699_RS28470 and AT699_RS28455 and AT699_RS23820 and AT699_RS28465 and AT699_RS23810 and AT699_RS28460.
- H2O [cytosol] + ATP [cytosol] + Zn2+ [extracellular space] → ADP [cytosol] + Phosphate [cytosol] + Zn2+ [cytosol] + H+ [cytosol]. zinc transport via ABC system (EC 3.A.1.15.-, 7.2.2.s), encoded by AT699_RS29685 and AT699_RS29680 and AT699_RS29675.
- H2O [cytosol] + ATP [cytosol] + K+ [extracellular space] → ADP [cytosol] + Phosphate [cytosol] + H+ [cytosol] + K+ [cytosol]. K(+)-importing ATPase (EC 3.6.3.10, 3.6.3.12, 7.2.2.d), encoded by AT699_RS06115 or AT699_RS06120 or AT699_RS06110.
- O2 + Taurine + FMNH2 → H2O + FMN + H+ + Sulfite + Aminoacetaldehyde in the cytosol. FMN-dependent monooxygenase (taurine) (EC 1.14.14.5), encoded by AT699_RS01635.
- H2O [cytosol] + ATP [cytosol] + Sulfate [extracellular space] → ADP [cytosol] + Phosphate [cytosol] + Sulfate [cytosol] + H+ [cytosol]. sulfate-transporting ATPase (EC 3.6.3.25), encoded by AT699_RS08090 and AT699_RS08080 and AT699_RS08085 and AT699_RS08075.
- H2O [cytosol] + ATP [cytosol] + fe3 [extracellular space] → ADP [cytosol] + Phosphate [cytosol] + H+ [cytosol] + fe3 [cytosol]. ATP phosphohydrolase (ferric-ion-transporting) (EC 3.6.3.30, 7.2.2.e), no gene assigned.
- H2O [cytosol] + ATP [cytosol] + Hg2+ [cytosol] → ADP [cytosol] + Phosphate [cytosol] + H+ [cytosol] + Hg2+ [extracellular space]. Mercury (Hg+2) ABC transporter, encoded by AT699_RS13065 and AT699_RS05280 and AT699_RS16820 and AT699_RS11630.
- O2 + FMNH2 + ethanesulfonate → H2O + FMN + H+ + Acetaldehyde + Sulfite in the cytosol. FMNH2-dependent monooxygenase (ethanesulfonate), encoded by AT699_RS01635.
- H2O [cytosol] + ATP [cytosol] + H2S2O3 [extracellular space] → ADP [cytosol] + Phosphate [cytosol] + H+ [cytosol] + H2S2O3 [cytosol]. thiosulfate transport via ABC system (EC 3.6.3.25, 7.3.2.d), encoded by AT699_RS08075 or AT699_RS08090.
- O2 + FMNH2 + Isethionate → H2O + FMN + H+ + Sulfite + Glycolaldehyde in the cytosol. FMNH2-dependent monooxygenase (EC 1.14.14.5), encoded by AT699_RS01635.